# Cardiolipin Biosynthesis CL(18:1(11Z)/22:5(7Z,10Z,13Z,16Z,19Z)/22:5(7Z,10Z,13Z,16Z,19Z)/22:6(4Z,7Z,10Z,13Z,16Z,19Z)) (SMP0070742, PW071758)

Organism: Mus musculus
Category: Metabolic

## Summary
Cardiolipin (CL) is an important component of the inner mitochondrial membrane where it constitutes about 20% of the total lipid composition. It is essential for the optimal function of numerous enzymes that are involved in mitochondrial energy metabolism (Wikipedia). Cardiolipin biosynthesis occurs mainly in the mitochondria, but there also exists an alternative synthesis route for CDP-diacylglycerol that takes place in the endoplasmic reticulum. This second route may supplement this pathway. All membrane-localized enzymes are coloured dark green in the image. First, dihydroxyacetone phosphate (or glycerone phosphate) from glycolysis is used by the cytosolic enzyme glycerol-3-phosphate dehydrogenase [NAD(+)] to synthesize sn-glycerol 3-phosphate. Second, the mitochondrial outer membrane enzyme glycerol-3-phosphate acyltransferase esterifies an acyl-group to the sn-1 position of sn-glycerol 3-phosphate to form 1-acyl-sn-glycerol 3-phosphate (lysophosphatidic acid or LPA). Third, the enzyme 1-acyl-sn-glycerol-3-phosphate acyltransferase converts LPA into phosphatidic acid (PA or 1,2-diacyl-sn-glycerol 3-phosphate) by esterifying an acyl-group to the sn-2 position of the glycerol backbone. PA is then transferred to the inner mitochondrial membrane to continue cardiolipin synthesis. Fourth, magnesium-dependent phosphatidate cytidylyltransferase catalyzes the conversion of PA into CDP-diacylglycerol. Fifth, CDP-diacylglycerol--glycerol-3-phosphate 3-phosphatidyltransferase synthesizes phosphatidylglycerophosphate (PGP). Sixth, phosphatidylglycerophosphatase and protein-tyrosine phosphatase dephosphorylates PGP to form phosphatidylglycerol (PG). Last, cardiolipin synthase catalyzes the synthesis of cardiolipin by transferring a phosphatidyl group from a second CDP-diacylglycerol to PG. It requires a divalent metal cation cofactor.

## Proteins
Glycerol-3-phosphate acyltransferase 1, mitochondrial (Gpam, Q61586); Phosphatidylglycerophosphatase and protein-tyrosine phosphatase 1 (Ptpmt1, Q66GT5); CDP-diacylglycerol--glycerol-3-phosphate 3-phosphatidyltransferase, mitochondrial (Pgs1, Q8BHF7); Phosphatidate cytidylyltransferase 2 (Cds2, Q99L43); 1-acyl-sn-glycerol-3-phosphate acyltransferase epsilon (Agpat5, Q9D1E8); Cardiolipin synthase (CMP-forming) (Crls1, Q80ZM8); Glycerol-3-phosphate dehydrogenase [NAD(+)], cytoplasmic (Gpd1, P13707)

## Metabolites
CDP-DG(18:1(11Z)/22:5(7Z,10Z,13Z,16Z,19Z)); CDP-DG(22:5(7Z,10Z,13Z,16Z,19Z)/22:6(4Z,7Z,10Z,13Z,16Z,19Z)); CL(18:1(11Z)/22:5(7Z,10Z,13Z,16Z,19Z)/22:5(7Z,10Z,13Z,16Z,19Z)/22:6(4Z,7Z,10Z,13Z,16Z,19Z)); Clupanodonoyl-CoA; Coenzyme A; Cytidine monophosphate; Cytidine triphosphate; Dihydroxyacetone phosphate; Glycerol 3-phosphate; Hydrogen Ion; LPA(18:1(11Z)/0:0); NAD; NADH; PA(18:1(11Z)/22:5(7Z,10Z,13Z,16Z,19Z)); PG(18:1(11Z)/22:5(7Z,10Z,13Z,16Z,19Z)); PGP(18:1(11Z)/22:5(7Z,10Z,13Z,16Z,19Z)); Phosphate; Pyrophosphate; Water; cis-Vaccenoyl-CoA

## Reactions
1. NADH + Dihydroxyacetone phosphate + Hydrogen Ion => NAD + Glycerol 3-phosphate; catalysed by Glycerol-3-phosphate dehydrogenase [NAD(+)], cytoplasmic (Gpd1)
2. Glycerol 3-phosphate + cis-Vaccenoyl-CoA => Coenzyme A + LPA(18:1(11Z)/0:0); catalysed by Glycerol-3-phosphate acyltransferase 1, mitochondrial (Gpam)
3. Clupanodonoyl-CoA + LPA(18:1(11Z)/0:0) => Coenzyme A + PA(18:1(11Z)/22:5(7Z,10Z,13Z,16Z,19Z)); catalysed by 1-acyl-sn-glycerol-3-phosphate acyltransferase epsilon (Agpat5)
4. Transport: PA(18:1(11Z)/22:5(7Z,10Z,13Z,16Z,19Z)) [Mitochondrial Outer Membrane] => PA(18:1(11Z)/22:5(7Z,10Z,13Z,16Z,19Z)) [Mitochondrial Inner Membrane]
5. Cytidine triphosphate + PA(18:1(11Z)/22:5(7Z,10Z,13Z,16Z,19Z)) => CDP-DG(18:1(11Z)/22:5(7Z,10Z,13Z,16Z,19Z)) + Pyrophosphate; catalysed by Phosphatidate cytidylyltransferase 2 (Cds2); EC 2.7.7.41
6. CDP-DG(18:1(11Z)/22:5(7Z,10Z,13Z,16Z,19Z)) + Glycerol 3-phosphate => Cytidine monophosphate + PGP(18:1(11Z)/22:5(7Z,10Z,13Z,16Z,19Z)); catalysed by CDP-diacylglycerol--glycerol-3-phosphate 3-phosphatidyltransferase, mitochondrial (Pgs1); EC 2.7.8.5
7. Water + PGP(18:1(11Z)/22:5(7Z,10Z,13Z,16Z,19Z)) => Phosphate + PG(18:1(11Z)/22:5(7Z,10Z,13Z,16Z,19Z)); catalysed by Phosphatidylglycerophosphatase and protein-tyrosine phosphatase 1 (Ptpmt1)
8. CDP-DG(22:5(7Z,10Z,13Z,16Z,19Z)/22:6(4Z,7Z,10Z,13Z,16Z,19Z)) + PG(18:1(11Z)/22:5(7Z,10Z,13Z,16Z,19Z)) => Cytidine monophosphate + CL(18:1(11Z)/22:5(7Z,10Z,13Z,16Z,19Z)/22:5(7Z,10Z,13Z,16Z,19Z)/22:6(4Z,7Z,10Z,13Z,16Z,19Z)); catalysed by Cardiolipin synthase (CMP-forming) (Crls1)

## Linked pathways
Glycolysis via Dihydroxyacetone phosphate